Methionine and cysteine metabolism in Escherichia coli 90 0039
Subsystem of AGORA2 Escherichia coli 90 0039, a genome-scale metabolic model of Escherichia coli 90 0039, version 2.01. It holds 30 reactions and 42 genes.

1. homoserine O-succinyltransferase, EC 2.3.1.46
   L-homoserine + Succinyl-CoA -> CoA + O-Succinyl-L-homoserine  (cytosol)
   Genes: 1005401.3.4783.peg
   MetaNetX MNXR3051

2. O-succinylhomoserine lyase reversible, EC 4.2.99.9
   L-cysteine + O-Succinyl-L-homoserine <-> L-cystathionine + H+ + Succinate  (cytosol)
   Genes: BC82_RS03335 or WP_001301705.1
   MetaNetX MNXR15065

3. cystathionine b-lyase, EC 4.4.1.8
   L-cystathionine + H2O -> L-homocysteine + Ammonium + Pyruvate  (cytosol)
   Genes: WP_001302355.1 or BC82_RS08045
   MetaNetX MNXR93712

4. Adenosylhomocysteinase, EC 3.3.1.1
   S-Adenosyl-L-homocysteine + H2O <-> Adenosine + L-homocysteine  (cytosol)
   Genes: WP_000891621.1
   MetaNetX MNXR578

5. Cystathionine Beta-Synthase, EC 4.2.1.22
   L-homocysteine + L-serine -> L-cystathionine + H2O  (cytosol)
   Genes: 1005401.3.3048_5.peg or 1005401.3.3054_7.peg
   Rhea 10115; KEGG R01290; MetaNetX MNXR97019

6. Methionine Synthase, EC 2.1.1.13
   5-Methyltetrahydrofolate + L-homocysteine -> H+ + L-methionine + 5,6,7,8-Tetrahydrofolate  (cytosol)
   Genes: 1005401.3.4789.peg
   Rhea 11175; KEGG R00946; MetaNetX MNXR101481

7. Methionine Adenosyltransferase, EC 2.5.1.6
   ATP + H2O + L-methionine -> S-Adenosyl-L-methionine + phosphate + Diphosphate  (cytosol)
   Genes: BC82_RS32505 or BC82_RS08355
   Rhea 21083; KEGG R00177; MetaNetX MNXR101407

8. Methyltransferase, EC 2.1.1.-
   5 Methyltetrahydropteroyltri L glutamate + S-Adenosyl-L-homocysteine + H+ <-> S-Adenosyl-L-methionine + Tetrahydropteroyltri L glutamate  (cytosol)
   Genes: WP_000153906.1 or BC82_RS03885
   MetaNetX MNXR29256

9. S-adenosyl-L-methionine:(S)-coclaurine-N-methyltransferase
   S-Adenosyl-L-methionine + (S)-Coclaurine <-> S-Adenosyl-L-homocysteine + H+ + (S)-N-Methylcoclaurine  (cytosol)
   Genes: BC82_RS16320 or WP_001286573.1

10. S-adenosylhomocysteine nucleosidase reversible, EC 3.2.2.9
   S-Adenosyl-L-homocysteine + H2O <-> Adenine + S-Ribosyl-L-homocysteine  (cytosol)
   Genes: BC82_RS24835 and BC82_RS24835
   MetaNetX MNXR579

11. S-ribosylhomocysteine cleavage enzyme, EC 4.4.1.21
   S-Ribosyl-L-homocysteine -> 4,5-dihydroxy-2,3-pentanedione + L-homocysteine  (cytosol)
   Genes: BC82_RS09670 or WP_001130215.1
   MetaNetX MNXR4623

12. 5 methyltetrahydropteroyltriglutamate homocysteine S methyltransferase, EC 2.1.1.14
   5 Methyltetrahydropteroyltri L glutamate + L-homocysteine -> L-methionine + Tetrahydropteroyltri L glutamate  (cytosol)
   Genes: 1005401.3.4597_18.peg
   MetaNetX MNXR7613

13. methionine g lyase, EC 4.4.1.11
   H2O + L-methionine -> 2-Oxobutanoate + Methanethiol + Ammonium  (cytosol)
   Genes: BC82_RS13945
   MetaNetX MNXR83302

14. O-succinylhomoserine lyase (elimination), reversible, EC 4.2.99.9
   H2O + O-Succinyl-L-homoserine <-> 2-Oxobutanoate + H+ + Ammonium + Succinate  (cytosol)
   Genes: WP_001301705.1 or BC82_RS03335
   MetaNetX MNXR84197

15. L-methionine methanethiol-lyase
   L-methionine <-> 2-Aminobut-2-enoate + Methanethiol  (cytosol)
   Genes: BC82_RS13945

16. L-methionine-S-oxide reductase, reversible, EC 1.8.4.13, 1.8.4.14
   L-Methionine Sulfoxide + Reduced thioredoxin <-> H2O + L-methionine + Oxidized thioredoxin  (cytosol)
   Genes: BC82_RS01870
   MetaNetX MNXR83306

17. cysteine synthase (Thiosulfate), EC 2.5.1.47
   O-Acetyl-L-serine + Reduced thioredoxin + thiosulfate(2-) <-> Acetate + L-cysteine + H+ + Sulfite + Oxidized thioredoxin  (cytosol)
   Genes: BC82_RS10945
   MetaNetX MNXR82091

18. Cysteine Desulfhydrase, EC 4.4.1.1
   L-cysteine + H2O -> Hydrogen sulfide + Ammonium + Pyruvate  (cytosol)
   Genes: BC82_RS08045 or WP_001302355.1
   MetaNetX MNXR82085

19. cysteine synthase, EC 2.5.1.47
   O-Acetyl-L-serine + Hydrogen sulfide -> Acetate + L-cysteine + H+  (cytosol)
   Genes: 1005401.3.3048_5.peg or 1005401.3.3054_7.peg
   MetaNetX MNXR30965

20. Cysteine Transaminase, EC 2.6.1.1, 2.6.1.3
   2-Oxoglutarate + L-cysteine <-> L-glutamate + 3-mercaptopyruvate  (cytosol)
   Genes: WP_000612040.1
   KEGG R00896; MetaNetX MNXR96990

21. 2-keto-4-methylthiobutyrate transamination, EC 2.6.1.5, 2.6.1.57
   2-keto-4-methylthiobutyrate + L-glutamate -> 2-Oxoglutarate + L-methionine  (cytosol)
   Genes: BC82_RS22150
   KEGG R07396; MetaNetX MNXR95923

22. 3-Mercaptopyruvate:Cyanide Sulfurtransferase, EC 2.8.1.2
   3-mercaptopyruvate + Sulfite -> Pyruvate + thiosulfate(2-)  (cytosol)
   Genes: WP_000951221.1 or BC82_RS21075
   Rhea 21743; KEGG R03105

23. 3-sulfolactate bisulfite-lyase
   3-Sulfolactate <-> H+ + Pyruvate + Sulfite  (cytosol)
   Genes: BC82_RS15480 or WP_001237796.1

24. 3-Mercaptolactate:NAD+ Oxidoreductase, EC 1.1.1.27
   3-Mercaptolactate + NAD+ <-> H+ + 3-mercaptopyruvate + NADH  (cytosol)
   Genes: BC82_RS05095
   MetaNetX MNXR69411

25. 3-Mercaptopyruvate Sulfurtransferase, EC 2.8.1.2
   hydrogen cyanide + 3-mercaptopyruvate -> H+ + Pyruvate + thiocyanate  (cytosol)
   Genes: BC82_RS21075 or WP_000951221.1
   KEGG R03106; MetaNetX MNXR101422

26. O-Acetyl-L-homoserine succinate-lyase (adding cysteine), EC 2.5.1.48
   O-Acetyl-L-homoserine + L-cysteine -> Acetate + L-cystathionine + H+  (cytosol)
   Genes: 1005401.3.4718.peg
   MetaNetX MNXR79604

27. S-adenosyl-L-methionine:S-adenosyl-L-methionine 3-amino-3-carboxypropyltransferase
   3 S-Adenosyl-L-methionine <-> 3 5-Methylthioadenosine + 4 H+ + Nicotianamine  (cytosol)
   Genes: BC82_RS10945

28. RE3009C
   Phosphoadenosine phosphosulfate + Reduced thioredoxin -> 2 H+ + adenosine 3,5-bismonophosphate(4-) + Sulfite + Oxidized thioredoxin  (cytosol)
   Genes: (unknown gene and BC82_RS09310) or (WP_000213028.1 or WP_000534648.1 or WP_000526515.1)
   MetaNetX MNXR83571

29. Serine acetyltransferase (EC 2.3.1.30)
   Acetyl-CoA + L-serine -> O-Acetyl-L-serine + CoA  (cytosol)
   Genes: 1005401.3.2368_1.peg or 1005401.3.385_4.peg or 1005401.3.4337_1.peg
   MetaNetX MNXR4808

30. L-Serine Ammonia-Lyase Ec:4.3.1.17
   L-serine -> Ammonium + Pyruvate  (cytosol)
   Genes: (WP_000622103.1 or WP_000624305.1) or ((BC82_RS07550 or BC82_RS14610 or BC82_RS09120) and (BC82_RS07550 or BC82_RS14610 or BC82_RS09120))
   MetaNetX MNXR84190

Genes: WP_000153906.1, BC82_RS03885, WP_000891621.1, BC82_RS24835, BC82_RS16320, WP_001286573.1, BC82_RS10945, BC82_RS08045, WP_001302355.1, 1005401.3.3048_5.peg, 1005401.3.3054_7.peg, WP_000612040.1, WP_000951221.1, BC82_RS21075, 1005401.3.4783.peg, BC82_RS05095, BC82_RS32505, BC82_RS08355, 1005401.3.4718.peg, BC82_RS13945, 1005401.3.4789.peg, BC82_RS01870, 1005401.3.4597_18.peg, BC82_RS09310, WP_000213028.1, WP_000534648.1, WP_000526515.1, BC82_RS09670, WP_001130215.1, 1005401.3.2368_1.peg, 1005401.3.385_4.peg, 1005401.3.4337_1.peg, BC82_RS03335, WP_001301705.1, BC82_RS15480, WP_001237796.1, BC82_RS22150, WP_000622103.1, WP_000624305.1, BC82_RS07550, BC82_RS14610, BC82_RS09120